SRR9220433.asm1 (Gibbons-Lab/2021_microbiome_course_data): Alternate Carbon source
Organism: an organism or community that the file does not name
3 reactions and 5 genes.
The model file names no subsystems; reactions are grouped by the subsystem or pathway that their identifiers have in BiGG, VMH, KEGG or MetaCyc, so a group may be only a fragment of its pathway.

- D Galactosamine C6H13NO5 [periplasm] + Phosphoenolpyruvate [cytosol] => D Galactosamine 6 phosphate C6H14NO8P [cytosol] + Pyruvate [cytosol]. D Galactosamine transport via PEPPyr  periplasm, encoded by k141_77_124 and k141_77_125 and k141_77_130.
- D Galactosamine 6 phosphate C6H14NO8P + H2O => Ammonium + D-Tagatose 6-phosphate in the cytosol. N Acetyl D Galactosamine 6 phosphate isomerase (EC 5.3.1.-), encoded by k141_77_123.
- H2O + Raffinose => D-Fructose + Melibiose in the periplasm. Raffinose hydrolase (EC 3.2.1.26), encoded by k141_112_99.

Genes: k141_77_123, k141_77_124, k141_77_125, k141_77_130, k141_112_99